One subsystem of AUG25_reduced_model_CF_WT_P6_Bio141 (LewisLabUCSD/iCHO3K), a genome-scale metabolic model of an organism or community that the file does not name: 49 reactions and 103 genes.

1. Phosphatidylinositol-3, 4, 5-Trisphosphate 3-Phosphatase
   h2o + 1-phosphatidyl-1d-myo-inositol 5-phosphate(3-) => phosphate + 1-phosphatidyl-1d-myo-inositol(1-)  (Golgi apparatus)
   Genes: LOC100753123 or Pten

2. Phosphatidylinositol N-Acetylglucosaminyltransferase
   udp-n-acetyl-d-glucosamine + 1-phosphatidyl-1d-myo-inositol(1-) => H+ + udp c9h11n2o12p2 + 6-(n-acetyl-alpha-d-glucosaminyl)-1-phosphatidyl-1d-myo-inositol(1-)  (endoplasmic reticulum)
   Genes: Pigq or Pigh or Pigc or Pyurf or Piga or LOC100769454 or Pigy

3. N-Acetylglucosaminylphosphatidylinositol Deacetylase
   h2o + 6-(n-acetyl-alpha-d-glucosaminyl)-1-phosphatidyl-1d-myo-inositol(1-) => acetate + 6-(alpha-d-glucosaminyl)-1-phosphatidyl-1d-myo-inositol  (endoplasmic reticulum)
   Genes: Pigl

4. HMR_7187
   palmitoyl-coa (n-c16:0coa) + 6-(alpha-d-glucosaminyl)-1-phosphatidyl-1d-myo-inositol => CoA + glucosaminyl-acylphosphatidylinositol  (endoplasmic reticulum)
   Genes: Pigw

5. Myo-Inositol-1-Phosphate Synthase, EC 5.5.1.4
   d-glucose 6-phosphate => 1d-myo-inositol 1-phosphate(2-)  (cytosol)
   Genes: Isyna1

6. myo-inositol 1-phosphatase, EC 3.1.3.25
   h2o + 1d-myo-inositol 1-phosphate(2-) => phosphate + myo-inositol  (cytosol)
   Genes: Impa1 or Impa2 or Mtmr1 or Mtmr2

7. 1D-Myo-Inositol-3-Phosphate Lyase (Isomerizing), EC 5.5.1.4
   d-glucose 6-phosphate => 1d-myo-inositol 3-phosphate(2-)  (cytosol)
   Genes: Isyna1

8. myo-inositol 3-phosphatase, EC 3.1.3.25
   h2o + 1d-myo-inositol 3-phosphate(2-) => phosphate + myo-inositol  (cytosol)
   Genes: Impa1 or Impa2

9. phosphatidylinositol-3-phosphate 3-phosphatase, nuclear
   h2o + 1-phosphatidyl-1d-myo-inositol 3-phosphate(3-) => phosphate + 1-phosphatidyl-1d-myo-inositol(1-)  (nucleus)
   Genes: Pten

10. phosphatidylinositol 5-kinase, nuclear
   atp c10h12n5o13p3 + 1-phosphatidyl-1d-myo-inositol(1-) => H+ + adp c10h12n5o10p2 + 1-phosphatidyl-1d-myo-inositol 5-phosphate(3-)  (nucleus)
   Genes: Pip5k1a or Pip5k1c or LOC100750926

11. HMR 6545
   h2o + 1-phosphatidyl-1d-myo-inositol 3,5-bisphosphate(5-) => phosphate + 1-phosphatidyl-1d-myo-inositol 3-phosphate(3-)  (cytosol)
   Genes: Mtmr7 or Phpt1 or Mtmr1 or Mtmr2 or Tns2 or Nt5dc3 or Fig4 or Plppr5 or Nt5c or Sgpp1 or Ctdspl2 or Ptprq or Mtmr6 or Dusp11 or Ptpdc1 or Plpp7 or Sgpp2 or Mtmr14 or Inppl1 or Pmpca or Inpp5f or Nt5m or Plpp6 or Sacm1l or LOC100758361

12. phosphatidylinositol 3-phosphate 4-kinase
   atp c10h12n5o13p3 + 1-phosphatidyl-1d-myo-inositol 3-phosphate(3-) => H+ + adp c10h12n5o10p2 + 1-phosphatidyl-1d-myo-inositol 3,4-bisphosphate(5-)  (cytosol)
   Genes: LOC100750926 or Pip5k1a or Pip5k1c or Pip4k2b or Pip4k2a

13. Phosphatidylinositol-3, 4, 5-Trisphosphate 3-Phosphatase, EC 3.1.3.64, 3.1.3.67
   h2o + 1-phosphatidyl-1d-myo-inositol 3,4-bisphosphate(5-) => phosphate + 1-phosphatidyl-1d-myo-inositol 4-phosphate(3-)  (cytosol)
   Genes: Pten or LOC100753123

14. phosphatidylinositol 4-phosphate phospholipase C
   h2o + 1-phosphatidyl-1d-myo-inositol 4-phosphate(3-) => H+ + Diacylglycerol + 1d-myo-inositol 1,4-bisphosphate  (cytosol)
   Genes: Plcz1 or Plcd3 or Plcxd2 or Plcd1 or Plce1 or Plcg2 or Plcb4 or Plcb1 or Plcb3 or Plcg1 or Plcl1 or Plcb2 or Plch2 or Plch1 or Plcd4

15. inositol-1,4-bisphosphate 1-phosphatase, EC 3.1.3.57
   h2o + 1d-myo-inositol 1,4-bisphosphate => phosphate + 1d-myo-inositol 4-phosphate(2-)  (cytosol)
   Genes: LOC100755639 or Inpp1

16. myo-inositol 4-phosphatase, EC 3.1.3.25
   h2o + 1d-myo-inositol 4-phosphate(2-) => phosphate + myo-inositol  (cytosol)
   Genes: Impa1 or Impa2

17. phosphatidylinositol 3,4-bisphosphate 5-kinase
   atp c10h12n5o13p3 + 1-phosphatidyl-1d-myo-inositol 3,4-bisphosphate(5-) => H+ + adp c10h12n5o10p2 + 1-phosphatidyl-1d-myo-inositol 3,4,5-trisphosphate(7-)  (cytosol)
   Genes: LOC100750926 or Pip5k1a or Pip5k1c

18. Phosphatidylinositol-3, 4, 5-Trisphosphate 3-Phosphatase
   h2o + 1-phosphatidyl-1d-myo-inositol 3,4,5-trisphosphate(7-) => phosphate + 1-phosphatidyl-1d-myo-inositol 3,5-bisphosphate(5-)  (cytosol)
   Genes: LOC100753123 or Pten

19. 1-Phosphatidylinositol-4-Phosphate 5-Kinase
   atp c10h12n5o13p3 + 1-phosphatidyl-1d-myo-inositol 3,5-bisphosphate(5-) => H+ + adp c10h12n5o10p2 + 1-phosphatidyl-1d-myo-inositol 3,4,5-trisphosphate(7-)  (cytosol)
   Genes: LOC100750926 or Pip5k1a or Pip5kl1 or Pip5k1c

20. phosphatidylinositol-3,4,5-trisphosphate 3-phosphatase
   h2o + 1-phosphatidyl-1d-myo-inositol 3,4,5-trisphosphate(7-) => phosphate + phosphatidylinositol 4,5-bisphosphate  (cytosol)
   Genes: Pten or LOC100753123

21. phosphatidylinositol-4,5-bisphosphate 4-phosphatase
   h2o + phosphatidylinositol 4,5-bisphosphate => phosphate + 1-phosphatidyl-1d-myo-inositol 5-phosphate(3-)  (cytosol)
   Genes: Pip4p1 or Pip4p2

22. Phosphatidylinositol-3, 4, 5-Trisphosphate 3-Phosphatase
   h2o + 1-phosphatidyl-1d-myo-inositol 5-phosphate(3-) => phosphate + 1-phosphatidyl-1d-myo-inositol(1-)  (cytosol)
   Genes: LOC100753123 or Pten

23. phosphatidylinositol 5-kinase
   atp c10h12n5o13p3 + 1-phosphatidyl-1d-myo-inositol(1-) => H+ + adp c10h12n5o10p2 + 1-phosphatidyl-1d-myo-inositol 5-phosphate(3-)  (cytosol)
   Genes: Pip5k1a or Pip5k1c or LOC100750926

24. phosphatidylinositol-5-phosphate 3-kinase
   atp c10h12n5o13p3 + 1-phosphatidyl-1d-myo-inositol 5-phosphate(3-) => H+ + adp c10h12n5o10p2 + 1-phosphatidyl-1d-myo-inositol 3,5-bisphosphate(5-)  (cytosol)
   Genes: (Pik3r1 and Pik3cb) or (Pik3r5 and Pik3cg) or (Pik3r1 and Pik3ca) or Pik3c2b or Pik3c2a or (Pik3cd and Pik3r2) or (Pik3r2 and Pik3cb) or Pik3c2g or (Pik3ca and LOC100774067) or Pik3cg or (Pik3cb and LOC100774067) or (Pik3cd and Pik3r1) or (Pik3r2 and Pik3ca) or Pik3c3 or (Pik3cd and LOC100774067)

25. phosphatidylinositol-5-phosphate 4-kinase
   atp c10h12n5o13p3 + 1-phosphatidyl-1d-myo-inositol 5-phosphate(3-) => H+ + adp c10h12n5o10p2 + phosphatidylinositol 4,5-bisphosphate  (cytosol)
   Genes: Pip4k2c or Pip4k2a or Pip4k2b

26. phosphatidylinositol-4,5-bisphosphate 5-phosphatase
   h2o + phosphatidylinositol 4,5-bisphosphate => phosphate + 1-phosphatidyl-1d-myo-inositol 4-phosphate(3-)  (cytosol)
   Genes: Inpp5b or Synj1 or Inpp5e or Inpp5j or Inpp5k or Synj2 or Ocrl

27. phosphatidylinositol 4,5-bisphosphate phospholipase C
   h2o + phosphatidylinositol 4,5-bisphosphate => H+ + Diacylglycerol + 1d myo inositol 1 4 5 trisphosphate c6h9o15p3  (cytosol)
   Genes: Plcz1 or Plcd3 or Plcxd2 or Plch1 or Plce1 or Plcg2 or Plcb4 or Plcb1 or Plcb3 or Plcg1 or Plcl1 or Plcd4 or Plcb2 or Plch2 or Plcd1

28. inositol-1,4,5-trisphosphate 3-kinase
   atp c10h12n5o13p3 + 1d myo inositol 1 4 5 trisphosphate c6h9o15p3 => H+ + adp c10h12n5o10p2 + 1d myo inositol 1 3 4 5 tetrakisphosphate c6h8o18p4  (cytosol)
   Genes: Itpka or Itpkc or Itpkb

29. D-Myo-Inositol 1, 3, 4, 5-Tetrakisphosphate 3-Phosphohydrolase
   h2o + 1d myo inositol 1 3 4 5 tetrakisphosphate c6h8o18p4 => phosphate + 1d myo inositol 1 4 5 trisphosphate c6h9o15p3  (cytosol)
   Genes: Minpp1

30. inositol-1,4,5-trisphosphate 5-phosphatase
   h2o + 1d myo inositol 1 4 5 trisphosphate c6h9o15p3 => phosphate + 1d-myo-inositol 1,4-bisphosphate  (cytosol)
   Genes: Inpp5d or Synj1 or Inppl1 or Inpp5j or Synj1 or Inpp5j or Inpp5b or Inpp5e or Inpp5a

31. inositol-1,3,4,5-trisphosphate 5-phosphatase
   h2o + 1d myo inositol 1 3 4 5 tetrakisphosphate c6h8o18p4 => phosphate + 1d-myo-inositol 1,3,4-trisphosphate  (cytosol)
   Genes: Inpp5d or Synj1 or Inppl1 or Inpp5j or Synj1 or Inpp5j or Inpp5b or Inpp5e or Inpp5a

32. ATP:1D-Myo-Inositol-1, 3, 4-Trisphosphate 5-Phosphotransferase
   atp c10h12n5o13p3 + 1d-myo-inositol 1,3,4-trisphosphate => H+ + adp c10h12n5o10p2 + 1d myo inositol 1 3 4 5 tetrakisphosphate c6h8o18p4  (cytosol)
   Genes: Itpk1

33. inositol-1,3,4-trisphosphate 1-phosphatase, EC 3.1.3.57
   h2o + 1d-myo-inositol 1,3,4-trisphosphate => phosphate + 1d-myo-inositol 3,4-bisphosphate  (cytosol)
   Genes: LOC100755639 or Inpp1

34. inositol-3,4-bisphosphate 4-phosphatase, EC 3.1.3.66
   h2o + 1d-myo-inositol 3,4-bisphosphate => phosphate + 1d-myo-inositol 3-phosphate(2-)  (cytosol)
   Genes: Inpp4a or Inpp4b

35. phosphatidylinositol phospholipase C
   h2o + 1-phosphatidyl-1d-myo-inositol(1-) => H+ + Diacylglycerol + 1d-myo-inositol 1-phosphate(2-)  (cytosol)
   Genes: Plcb1 or Plcg2 or Plch1 or Plcd3 or Plcz1 or Plcd4 or Plch2 or Plcg1 or Plce1 or Plcxd2 or Plcb4 or Plcb3 or Plcl1 or Plcb2 or Plcd1

36. phosphatidylinositol-3,4,5-trisphosphate 5-phosphatase
   h2o + 1-phosphatidyl-1d-myo-inositol 3,4,5-trisphosphate(7-) => phosphate + 1-phosphatidyl-1d-myo-inositol 3,4-bisphosphate(5-)  (cytosol)
   Genes: Inpp5b or Inpp5j or Inpp5d or Inppl1 or Synj2 or Inpp5e or Synj1 or Inpp5j or Synj1 or Inpp5a

37. phosphatidylinositol 3-phosphate 5-kinase
   atp c10h12n5o13p3 + 1-phosphatidyl-1d-myo-inositol 3-phosphate(3-) => H+ + adp c10h12n5o10p2 + 1-phosphatidyl-1d-myo-inositol 3,5-bisphosphate(5-)  (cytosol)
   Genes: LOC100750926 or Pip5k1c or Pip5k1a or Pikfyve

38. ATP:1D-Myo-Inositol-Hexakisphosphate 5-Phosphotransferase
   atp c10h12n5o13p3 + Phytic acid => H+ + adp c10h12n5o10p2 + 5 diphosphoinositol pentakisphosphate c6h6o27p7  (cytosol)
   Genes: Ip6k2 or Ppip5k2 or Ip6k3 or Ppip5k1 or Ip6k1

39. ATP:1D-Myo-Inositol-5-Diphosphate-Pentakisphosphate Phosphotransferase
   atp c10h12n5o13p3 + h2o + 5 diphosphoinositol pentakisphosphate c6h6o27p7 => diphosphate + adp c10h12n5o10p2 + Phytic acid  (cytosol)
   Genes: Ppip5k2 or Ppip5k1

40. inositol-1,2,3,4,5,6-hexaphosphate 2-phosphatase
   h2o + Phytic acid => H+ + phosphate + myo-inositol 1,3,4,5,6-pentakisphosphate(10-)  (cytosol)
   Genes: Ip6k3 or Ip6k1 or LOC100758392 or Nudt4 or LOC103158569

41. inositol-1,3,4,5,6-pentakisphosphate 2-kinase
   atp c10h12n5o13p3 + myo-inositol 1,3,4,5,6-pentakisphosphate(10-) => adp c10h12n5o10p2 + Phytic acid  (cytosol)
   Genes: Ippk

42. 5-diphosphoinositol-1,2,3,4,6-pentakisphosphate diphosphohydrolase, EC 3.6.1.52
   h2o + 5 diphosphoinositol pentakisphosphate c6h6o27p7 => phosphate + Phytic acid  (cytosol)
   Genes: LOC100758392 or Nudt4 or LOC103158569 or Ip6k3 or Ip6k1

43. inositol hexakisphosphate kinase, nuclear, EC 2.7.4.21
   atp c10h12n5o13p3 + Phytic acid => H+ + adp c10h12n5o10p2 + 5 diphosphoinositol pentakisphosphate c6h6o27p7  (nucleus)
   Genes: Ip6k2 or Ip6k3 or Ip6k1

44. 5-diphosphoinositol-1,2,3,4,6-pentakisphosphate diphosphohydrolase, nuclear, EC 3.6.1.52
   h2o + 5 diphosphoinositol pentakisphosphate c6h6o27p7 => phosphate + Phytic acid  (nucleus)
   Genes: Ip6k2 or Ip6k1 or Ip6k3 or Nudt4 or LOC100758392 or LOC103158569

45. diphosphoinositol-1,3,4,6-tetrakisphosphate diphosphohydrolase, nucleus
   h2o + Phytic acid => H+ + phosphate + myo-inositol 1,3,4,5,6-pentakisphosphate(10-)  (nucleus)
   Genes: Ip6k3 or Ip6k2 or Ip6k1 or LOC100758392 or LOC103158569

46. phosphatidylinositol-3,4,5-trisphosphate 3-phosphatase, nuclear
   h2o + 1-phosphatidyl-1d-myo-inositol 3,4,5-trisphosphate(7-) => phosphate + phosphatidylinositol 4,5-bisphosphate  (nucleus)
   Genes: Pten

47. phosphatidylinositol 4,5-bisphosphate 3-kinase, nuclear
   atp c10h12n5o13p3 + phosphatidylinositol 4,5-bisphosphate => H+ + adp c10h12n5o10p2 + 1-phosphatidyl-1d-myo-inositol 3,4,5-trisphosphate(7-)  (nucleus)

48. phosphatidylinositol-3,4-bisphosphate 3-phosphatase, nuclear
   h2o + 1-phosphatidyl-1d-myo-inositol 3,4-bisphosphate(5-) => phosphate + 1-phosphatidyl-1d-myo-inositol 4-phosphate(3-)  (nucleus)
   Genes: Pten

49. phosphatidylinositol 4-phosphate 3-kinase, nuclear
   atp c10h12n5o13p3 + 1-phosphatidyl-1d-myo-inositol 4-phosphate(3-) => H+ + adp c10h12n5o10p2 + 1-phosphatidyl-1d-myo-inositol 3,4-bisphosphate(5-)  (nucleus)

Genes: Mtmr7, Phpt1, Mtmr1, Mtmr2, Tns2, Nt5dc3, Fig4, Plppr5, Nt5c, Sgpp1, Ctdspl2, Ptprq, Mtmr6, Dusp11, Ptpdc1, Plpp7, Sgpp2, Mtmr14, Inppl1, Pmpca, Inpp5f, Nt5m, Plpp6, Sacm1l, LOC100758361, LOC100753123, Pten, Minpp1, Itpk1, LOC100750926, Pip5k1a, Pip5kl1, Pip5k1c, Pigq, Pigh, Pigc, Pyurf, Piga, LOC100769454, Pigy, Pigl, Pigw, Ip6k2, Ppip5k2, Ip6k3, Ppip5k1, Ip6k1, LOC100758392, Nudt4, LOC103158569, Ippk, Inpp5d, Synj1, Inpp5j, Inpp5b, Inpp5e, Inpp5a, LOC100755639, Inpp1, Itpka, Itpkc, Itpkb, Impa1, Impa2, Isyna1, Inpp4a, Inpp4b, Synj2, Pip4k2b, Pip4k2a, Pikfyve, Pip4p1, Pip4p2, Inpp5k, Ocrl, Plcz1, Plcd3, Plcxd2, Plch1, Plce1, Plcg2, Plcb4, Plcb1, Plcb3, Plcg1, Plcl1, Plcd4, Plcb2, Plch2, Plcd1, Pik3r1, Pik3cb, Pik3r5, Pik3cg, Pik3ca, Pik3c2b, Pik3c2a, Pik3cd, Pik3r2, Pik3c2g, LOC100774067, Pik3c3, Pip4k2c

Subsystem: INOSITOL PHOSPHATE METABOLISM